AGORA 1.03 Lactobacillus reuteri MM2-3: Glutamate metabolism
Organism: Lactobacillus reuteri MM2-3
4 reactions and 3 genes.

1. glutamate racemase (GLUR), EC 5.1.1.3
   D-Glutamate <=> L-glutamate(1-)  (cytosol)
   Genes: 585517.3.peg.956

2. Glutamine Synthetase (GLNS), EC 6.3.1.2
   ATP + L-glutamate(1-) + Ammonium => ADP + L-glutamine + proton + hydrogenphosphate  (cytosol)
   Genes: 585517.3.peg.1768

3. glutaminase (GLUN), EC 1.4.1.13, 1.4.7.1, 3.5.1.2
   L-glutamine + Water => L-glutamate(1-) + Ammonium  (cytosol)
   Genes: 585517.3.peg.1715

4. glutamate dehydrogenase (NADP) (GLUDy), EC 1.4.1.13, 1.4.1.3, 1.4.1.4
   L-glutamate(1-) + Water + Nicotinamide adenine dinucleotide phosphate <=> 2-Oxoglutarate + proton + Nicotinamide adenine dinucleotide phosphate - reduced + Ammonium  (cytosol)

Genes: 585517.3.peg.1768, 585517.3.peg.1715, 585517.3.peg.956